One subsystem of No description (dengxiao01/model_contorl), a genome-scale metabolic model of Fusobacterium nucleatum subsp. nucleatum ATCC 25586: 3 reactions and 4 genes.
The model file names no subsystems; reactions are grouped by the subsystem or pathway that their identifiers have in BiGG, VMH, KEGG or MetaCyc, so a group may be only a fragment of its pathway.

- acetyl-CoA + (5S)-5-amino-3-oxohexanoate <=> acetoacetate + (3S)-3-aminobutanoyl-CoA in the generic compartment 1. mnxr113893 (EC 2.3.1.247), encoded by kce;FN1868. Rhea 31555, 31556; KEGG R10564; MetaNetX MNXR113893.
- (3S)-3,6-diaminohexanoate <=> (3S,5S)-3,5-diaminohexanoate in the generic compartment 1. mnxr148086 (EC 5.4.3.3), encoded by FN1863 or FN1862. Rhea 21736, 21737; KEGG R03275; MetaNetX MNXR148086.
- NADH + H(+) + (5S)-5-amino-3-oxohexanoate + NH4(+) <=> (3S,5S)-3,5-diaminohexanoate + NAD(+) + H2O in the generic compartment 1. mnxr148105 (EC 1.4.1.11), encoded by kdd;FN1867. Rhea 19633, 19634; KEGG R03349; MetaNetX MNXR148105.

Genes: kce;FN1868, FN1863, FN1862, kdd;FN1867

Subsystem: L-lysine fermentation to acetate and butanoate